Organism: Homo sapiens
Category: Metabolic

## Description
A triglyceride (TG, triacylglycerol, TAG, or triacylglyceride) is an ester derived from glycerol and three fatty acids. Triglycerides are the main constituents of body fat in humans and other animals, as well as vegetable fat. They are also present in the blood to enable the bidirectional transference of adipose fat and blood glucose from the liver, and are a major component of human skin oils. (Wikipedia) De novo biosynthesis of triglycerides is also known as the phosphatidic acid pathway, and it is mainly associated with the liver and adipose tissue. All membrane-localized enzymes are coloured dark green in the image. First, dihydroxyacetone phosphate (or glycerone phosphate) from glycolysis is used by the cytosolic enzyme glycerol-3-phosphate dehydrogenase [NAD(+)] to synthesize sn-glycerol 3-phosphate. Second, the mitochondrial outer membrane enzyme glycerol-3-phosphate acyltransferase esterifies an acyl-group to the sn-1 position of sn-glycerol 3-phosphate to form 1-acyl-sn-glycerol 3-phosphate (lysophosphatidic acid or LPA). The next three steps are localized to the endoplasmic reticulum membrane. The enzyme 1-acyl-sn-glycerol-3-phosphate acyltransferase converts LPA into phosphatidic acid (1,2-diacyl-sn-glycerol 3-phosphate) by esterifying an acyl-group to the sn-2 position of the glycerol backbone. Next, magnesium-dependent phosphatidate phosphatase catalyzes the conversion of phosphatidic acid into diacylglycerol. Last, the enzyme diacylglycerol O-acyltransferase synthesizes triacylglycerol from diacylglycerol and a fatty acyl-CoA.

## Reactions and transport
1. NADH + Dihydroxyacetone phosphate + Hydrogen Ion => NAD + Glycerol 3-phosphate; catalyst: Glycerol-3-phosphate dehydrogenase [NAD(+)], cytoplasmic (GPD1)
2. Isoheneicosanoyl-CoA + Glycerol 3-phosphate => Coenzyme A + LPA(i-21:0/0:0); catalyst: Glycerol-3-phosphate acyltransferase 1, mitochondrial (GPAM)
3. LPA(i-21:0/0:0) + Isotetradecanoyl-CoA => Coenzyme A + PA(i-21:0/i-14:0); catalyst: 1-acyl-sn-glycerol-3-phosphate acyltransferase alpha (AGPAT1)
4. Water + PA(i-21:0/i-14:0) => DG(i-21:0/i-14:0/0:0) + Phosphate; catalyst: Phosphatidate phosphatase LPIN1 (LPIN1)
5. Isotetracosanoyl-CoA + DG(i-21:0/i-14:0/0:0) => Coenzyme A + TG(i-21:0/i-14:0/i-24:0); catalyst: Diacylglycerol O-acyltransferase 1 (DGAT1)

## Linked pathways
Glycolysis via Dihydroxyacetone phosphate

## Proteins
Glycerol-3-phosphate acyltransferase 1, mitochondrial (GPAM, Q9HCL2); Glycerol-3-phosphate dehydrogenase [NAD(+)], cytoplasmic (GPD1, P21695); 1-acyl-sn-glycerol-3-phosphate acyltransferase alpha (AGPAT1, Q99943); Diacylglycerol O-acyltransferase 1 (DGAT1, O75907); Phosphatidate phosphatase LPIN1 (LPIN1, Q14693)

## Metabolites
Coenzyme A; DG(i-21:0/i-14:0/0:0); Dihydroxyacetone phosphate; Glycerol 3-phosphate; Hydrogen Ion; Isoheneicosanoyl-CoA; Isotetracosanoyl-CoA; Isotetradecanoyl-CoA; LPA(i-21:0/0:0); NAD; NADH; PA(i-21:0/i-14:0); Phosphate; TG(i-21:0/i-14:0/i-24:0); Water

## References
PMID 18238778, PMID 21873652, PMID 16214399, PMID 8944226, PMID 24549054, PMID 7772607, PMID 14702039, PMID 17974005

Pathway: De Novo Triacylglycerol Biosynthesis TG(i-21:0/i-14:0/i-24:0) (SMP0041316, PW042220)